MEint2297 (celawson87/reverseEcology): Ubiquinone and other terpenoid-quinone biosynthesis
Organism: an organism or community that the file does not name
6 reactions and 6 genes.
The model file names no subsystems; reactions are grouped by the subsystem or pathway that their identifiers have in BiGG, VMH, KEGG or MetaCyc, so a group may be only a fragment of its pathway.

- Chorismate ⇌ Isochorismate in the cytosol. Chorismate hydroxymutase (EC 5.4.4.2, 5.4.99.6), encoded by MEint2297_CDS_1738 or MEint2297_CDS_1738.
- H+ + Isochorismate + 2-Oxoglutarate → 2-Succinyl-5-enolpyruvyl-6-hydroxy-3-cyclohexene-1-carboxylate + CO2 in the cytosol. 2-succinyl-5-enolpyruvyl-6-hydroxy-3-cyclohexene-1-carboxylate (EC 2.2.1.9), encoded by MEint2297_CDS_1739.
- L-Tyrosine + 2-Oxoglutarate ⇌ p-hydroxyphenylpyruvate + L-Glutamate in the cytosol. L-Tyrosine:2-oxoglutarate aminotransferase (EC 2.6.1.1, 2.6.1.5, 2.6.1.57), encoded by MEint2297_CDS_1840 and unknown gene.
- SHCHC → H2O + Succinylbenzoate in the cytosol. O-succinylbenzoate-CoA synthase (EC 4.2.1.113), encoded by MEint2297_CDS_1740.
- H+ + CoA + ATP + Succinylbenzoate → Succinylbenzoyl-CoA + AMP + PPi in the cytosol. O-Succinylbenzoate:CoA ligase (AMP-forming) (EC 6.2.1.26), encoded by MEint2297_CDS_1742.
- H+ + Succinylbenzoyl-CoA → H2O + 1,4-Dihydroxy-2-naphthoyl-CoA in the cytosol. rxn05024 (EC 4.1.3.36), encoded by MEint2297_CDS_1741.

Genes: MEint2297_CDS_1738, MEint2297_CDS_1840, MEint2297_CDS_1739, MEint2297_CDS_1741, MEint2297_CDS_1742, MEint2297_CDS_1740